adenine and adenosine salvage I in an organism or community that the file does not name
Subsystem of GCF_000203855.3_ASM20385v3_genomic (zimmmermann-kogadeeva-group/GEMsembler), a genome-scale metabolic model of an organism or community that the file does not name. It holds 4 reactions and 3 genes.

1. AMP:diphosphate phospho-D-ribosyltransferase (rxn00139_c0), EC 2.4.2.8
   PRPP + Adenine -> PPi + H+ + AMP  (cytosol)
   Genes: NC_004567.2_495761_496294 or NC_004567.2_1881205_1880696

2. GMP:diphosphate 5-phospho-alpha-D-ribosyltransferase (rxn00915_c0), EC 2.4.2.8
   PRPP + Guanine -> PPi + H+ + GMP  (cytosol)
   Genes: NC_004567.2_495761_496294 or NC_004567.2_1881205_1880696 or NC_004567.2_1035676_1036251

3. 1-(5'-Phosphoribosyl)-5-amino-4-imidazolecarboxamide:pyrophosphate phosphoribosyltransferase (rxn03039_c0), EC 2.4.2.7
   PRPP + 5-Amino-4-imidazolecarboxyamide -> PPi + H+ + AICAR  (cytosol)
   Genes: NC_004567.2_1881205_1880696

4. adenine phosphoribosyltransferase (rxn12778_c0), EC 2.4.2.7
   PPi + H+ + AICAR <-> PRPP + C04051  (cytosol)
   Genes: NC_004567.2_1881205_1880696